De Novo Triacylglycerol Biosynthesis TG(18:1(11Z)/22:5(4Z,7Z,10Z,13Z,16Z)/22:5(4Z,7Z,10Z,13Z,16Z)) (SMP0066358, PW067368)

Organism: Mus musculus
Category: Metabolic

Description
A triglyceride (TG, triacylglycerol, TAG, or triacylglyceride) is an ester derived from glycerol and three fatty acids. Triglycerides are the main constituents of body fat in humans and other animals, as well as vegetable fat. They are also present in the blood to enable the bidirectional transference of adipose fat and blood glucose from the liver, and are a major component of human skin oils (Wikipedia). De novo biosynthesis of triglycerides is also known as the phosphatidic acid pathway, and it is mainly associated with the liver and adipose tissue. All membrane-localized enzymes are coloured dark green in the image. First, dihydroxyacetone phosphate (or glycerone phosphate) from glycolysis is used by the cytosolic enzyme glycerol-3-phosphate dehydrogenase [NAD(+)] to synthesize sn-glycerol 3-phosphate. Second, the mitochondrial outer membrane enzyme glycerol-3-phosphate acyltransferase esterifies an acyl-group to the sn-1 position of sn-glycerol 3-phosphate to form 1-acyl-sn-glycerol 3-phosphate (lysophosphatidic acid or LPA). The next three steps are localized to the endoplasmic reticulum membrane. The enzyme 1-acyl-sn-glycerol-3-phosphate acyltransferase converts LPA into phosphatidic acid (1,2-diacyl-sn-glycerol 3-phosphate) by esterifying an acyl-group to the sn-2 position of the glycerol backbone. Next, magnesium-dependent phosphatidate phosphatase catalyzes the conversion of phosphatidic acid into diacylglycerol. Last, the enzyme diacylglycerol O-acyltransferase synthesizes triacylglycerol from diacylglycerol and a fatty acyl-CoA.

Steps
1. NADH + Dihydroxyacetone phosphate + Hydrogen Ion => NAD + Glycerol 3-phosphate; catalyst: Glycerol-3-phosphate dehydrogenase [NAD(+)], cytoplasmic (Gpd1)
2. Glycerol 3-phosphate + cis-Vaccenoyl-CoA => Coenzyme A + LPA(18:1(11Z)/0:0); catalyst: Glycerol-3-phosphate acyltransferase 1, mitochondrial (Gpam)
3. Transport: LPA(18:1(11Z)/0:0) [Mitochondrial Outer Membrane] => LPA(18:1(11Z)/0:0) [Endoplasmic Reticulum Membrane]
4. Osbondoyl-CoA + LPA(18:1(11Z)/0:0) => Coenzyme A + PA(18:1(11Z)/22:5(4Z,7Z,10Z,13Z,16Z)); catalyst: 1-acyl-sn-glycerol-3-phosphate acyltransferase beta (Agpat2)
5. Water + PA(18:1(11Z)/22:5(4Z,7Z,10Z,13Z,16Z)) => DG(18:1(11Z)/22:5(4Z,7Z,10Z,13Z,16Z)/0:0) + Phosphate; catalyst: Phosphatidate phosphatase LPIN1 (Lpin1)
6. DG(18:1(11Z)/22:5(4Z,7Z,10Z,13Z,16Z)/0:0) + Osbondoyl-CoA => Coenzyme A + TG(18:1(11Z)/22:5(4Z,7Z,10Z,13Z,16Z)/22:5(4Z,7Z,10Z,13Z,16Z)); catalyst: Diacylglycerol O-acyltransferase 1 (Dgat1)

Linked pathways
Glycolysis via Dihydroxyacetone phosphate

Proteins
Diacylglycerol O-acyltransferase 1 (Dgat1, Q9Z2A7); Glycerol-3-phosphate acyltransferase 1, mitochondrial (Gpam, Q61586); Phosphatidate phosphatase LPIN1 (Lpin1, Q91ZP3); 1-acyl-sn-glycerol-3-phosphate acyltransferase beta (Agpat2, Q8K3K7); Glycerol-3-phosphate dehydrogenase [NAD(+)], cytoplasmic (Gpd1, P13707)

Metabolites
Coenzyme A; DG(18:1(11Z)/22:5(4Z,7Z,10Z,13Z,16Z)/0:0); Dihydroxyacetone phosphate; Glycerol 3-phosphate; Hydrogen Ion; LPA(18:1(11Z)/0:0); NAD; NADH; Osbondoyl-CoA; PA(18:1(11Z)/22:5(4Z,7Z,10Z,13Z,16Z)); Phosphate; TG(18:1(11Z)/22:5(4Z,7Z,10Z,13Z,16Z)/22:5(4Z,7Z,10Z,13Z,16Z)); Water; cis-Vaccenoyl-CoA